Glycerophospholipid metabolism in an organism or community that the file does not name
Subsystem of Automatically generated model for Zebrafish-Brain-het - Zebrafish-Brain-het (SimonLammmm/ad-pd-retinoid), a genome-scale metabolic model of an organism or community that the file does not name. It holds 41 reactions.
The model file names no subsystems; reactions are grouped by the subsystem or pathway that their identifiers have in BiGG, VMH, KEGG or MetaCyc, so a group may be only a fragment of its pathway.

1. Phosphatidylcholine phosphatidohydrolase [Golgi membrane] (PCHOLPgm), EC 3.1.4.4
   H2O [cytoplasm] + Phosphatidylcholine [Golgi apparatus lumen] -> Choline [cytoplasm] + Phosphatidate [Golgi apparatus lumen]
   KEGG R01310

2. ATP:choline phosphotransferase [cytosol] (CHOLK), EC 2.7.1.32
   ATP + Choline -> ADP + Choline phosphate C5H13NO4P  (cytoplasm)
   KEGG R01021

3. CTP:choline-phosphate cytidylyltransferase [cytosol] (CHLPCTD), EC 2.7.7.15
   CTP + Choline phosphate C5H13NO4P -> Diphosphate + CDPcholine C14H25N4O11P2  (cytoplasm)
   KEGG R01890

4. CDP-choline:1,2-diacyl-sn-glycerol cholinephosphotransferase [endoplasmic reticulum membrane] (CEPTC), EC 2.7.8.2
   Diacylglycerol + CDPcholine C14H25N4O11P2 -> CMP + Phosphatidylcholine  (cytoplasm)
   KEGG R01321

5. Phosphatidylcholine phosphatidohydrolase [cytosol] (PCHOLP), EC 3.1.4.4
   H2O + Phosphatidylcholine -> Choline + Phosphatidate  (cytoplasm)
   KEGG R01310

6. CTP:phosphatidate cytidyltransferase [endoplasmic reticulum membrane] (CDS), EC 2.7.7.41
   CTP [cytoplasm] + Phosphatidate [cytoplasm] -> Diphosphate [cytoplasm] + CDP-1,2-diacylglycerol [membrane]
   KEGG R01799

7. CDP-diacylglycerol:myo-inositol 3-phosphatidyltransferase [Golgi membrane] (CDIPTr), EC 2.7.8.11
   Myo-Inositol [cytoplasm] + CDP-1,2-diacylglycerol [membrane] -> CMP [cytoplasm] + 1-Phosphatidyl-D-myo-inositol [membrane]
   KEGG R01802

8. CDP-diacylglycerol:phosphatidylglycerol 3-phosphatidyltransferase [mitochondrial inner membrane] (CLS_c)
   CDP-1,2-diacylglycerol [membrane] + Phosphatidylglycerol [cytoplasm] <-> CMP [cytoplasm] + Cardiolipin [membrane]
   KEGG R02030

9. [mitochondrial inner membrane] (CLPNS)
   2 Phosphatidylglycerol [cytoplasm] <-> Glycerol [cytoplasm] + Cardiolipin [membrane]
   KEGG R07390

10. Phosphatidylcholine 2-acylhydrolase [cytosol] (R754_c), EC 3.1.1.4
   H2O [cytoplasm] + Phosphatidylcholine [cytoplasm] -> Fatty acid [cytoplasm] + 2-Lysolecithin [membrane]
   KEGG R01315

11. Acyl-CoA:1-acyl-sn-glycero-3-phosphocholine O-acyltransferase [endoplasmic reticulum membrane] (R760_c), EC 2.3.1.23
   Acyl-CoA [cytoplasm] + 2-Lysolecithin [membrane] -> CoA [cytoplasm] + Phosphatidylcholine [endoplasmic reticulum membrane]
   KEGG R01318

12. 1-Acyl-sn-glycero-3-phosphocholine acylhydrolase [endoplasmic reticulum membrane] (LPLIPAL2G), EC 3.1.1.5
   H2O [cytoplasm] + 2-Lysolecithin [membrane] -> Fatty acid [cytoplasm] + Sn-Glycero-3-phosphocholine [cytoplasm]
   KEGG R02746

13. 1-Acyl-sn-glycero-3-phosphoethanolamine aldehydohydrolase [endoplasmic reticulum membrane] (LPLIPAL1Erm), EC 3.1.1.5
   H2O [cytoplasm] + 1-Acyl-sn-glycero-3-phosphoethanolamine [membrane] <-> Fatty acid [cytoplasm] + Sn-Glycero-3-phosphoethanolamine [cytoplasm]
   KEGG R03416

14. 1-Acyl-sn-glycero-3-phosphoethanolamine aldehydohydrolase [plasma membrane] (LPLIPAL1Epm), EC 3.1.1.5
   H2O [cytoplasm] + 1-Acyl-sn-glycero-3-phosphoethanolamine [membrane] <-> Fatty acid [cytoplasm] + Sn-Glycero-3-phosphoethanolamine [cytoplasm]
   KEGG R03416

15. L-2-Lysophosphatidylethanolamine aldehydohydrolase [endoplasmic reticulum membrane] (LPLIPAL2Erm), EC 3.1.1.5
   H2O + 2-Acyl-sn-glycero-3-phosphoethanolamine <-> Fatty acid + Sn-Glycero-3-phosphoethanolamine  (cytoplasm)
   KEGG R03417

16. L-2-Lysophosphatidylethanolamine aldehydohydrolase [plasma membrane] (LPLIPAL2Epm), EC 3.1.1.5
   H2O + 2-Acyl-sn-glycero-3-phosphoethanolamine <-> Fatty acid + Sn-Glycero-3-phosphoethanolamine  (cytoplasm)
   KEGG R03417

17. Glycerophosphodiester phosphodiesterase  [cytosol] (GPDDA1), EC 3.1.4.46
   H2O + Sn-Glycero-3-phosphocholine -> H+ + Glycerol 3-phosphate + Choline  (cytoplasm)
   KEGG R01030

18. sn-Glycerol-3-phosphate:NAD+ 2-oxidoreductase [cytosol] (G3PD1), EC 1.1.1.8
   NAD+ + Glycerol 3-phosphate <-> NADH + H+ + Dihydroxyacetone phosphate  (cytoplasm)
   KEGG R00842

19. 1-Acyl-sn-glycero-3-phosphocholine acylhydrolase [plasma membrane] (LPLIPAL2Gpm), EC 3.1.1.5
   H2O [cytoplasm] + 2-Lysolecithin [membrane] -> Fatty acid [cytoplasm] + Sn-Glycero-3-phosphocholine [cytoplasm]
   KEGG R02746

20. phosphatidylserine synthase 1 [plasma membrane] (PSSA1)
   L-Serine [cytoplasm] + Phosphatidylcholine [cytoplasm] -> Choline [cytoplasm] + Phosphatidylserine [membrane]
   KEGG R07377

21. Phosphocholine phosphohydrolase [cytosol] (CHLP), EC 3.1.3.75
   H2O + Choline phosphate C5H13NO4P -> Phosphate + Choline  (cytoplasm)
   KEGG R06871

22. Phosphatidylcholine 2-acylhydrolase [extracellular] (R756_e), EC 3.1.1.4
   H2O [extracellular space] + Phosphatidylcholine [extracellular space] -> 2-Lysolecithin [membrane] + R total [extracellular space]
   KEGG R01315

23. Phosphatidylethanolamine phosphatidohydrolase [Golgi membrane] (R992_c), EC 3.1.4.4
   H2O [cytoplasm] + Phosphatidylethanolamine [Golgi apparatus lumen] -> Ethanolamine [cytoplasm] + Phosphatidate [Golgi apparatus lumen]
   KEGG R02051

24. ATP:ethanolamine O-phosphotransferase [cytosol] (ETHAK), EC 2.7.1.82
   ATP + Ethanolamine -> ADP + Ethanolamine phosphate C2H7NO4P  (cytoplasm)
   KEGG R01468

25. CTP:ethanolamine-phosphate cytidylyltransferase [cytosol] (PETHCT), EC 2.7.7.14
   CTP + Ethanolamine phosphate C2H7NO4P -> Diphosphate + CDPethanolamine C11H19N4O11P2  (cytoplasm)
   KEGG R02038

26. CDPethanolamine:1,2-diacylglycerol ethanolaminephosphotransferase [endoplasmic reticulum membrane] (R1001_c), EC 2.7.8.1
   Diacylglycerol [cytoplasm] + CDPethanolamine C11H19N4O11P2 [cytoplasm] -> CMP [cytoplasm] + Phosphatidylethanolamine [endoplasmic reticulum membrane]
   KEGG R02057

27. CDPethanolamine:1,2-diacylglycerol ethanolaminephosphotransferase [plasma membrane] (CEPTE), EC 2.7.8.1
   Diacylglycerol + CDPethanolamine C11H19N4O11P2 -> CMP + Phosphatidylethanolamine  (cytoplasm)
   KEGG R02057

28. Phosphatidylethanolamine phosphatidohydrolase [cytosol] (R993_c), EC 3.1.4.4
   H2O + Phosphatidylethanolamine -> Ethanolamine + Phosphatidate  (cytoplasm)
   KEGG R02051

29. Phosphatidylethanolamine 2-acylhydrolase [cytosol] (PLIPA2E), EC 3.1.1.4
   H2O [cytoplasm] + Phosphatidylethanolamine [cytoplasm] -> Fatty acid [cytoplasm] + 1-Acyl-sn-glycero-3-phosphoethanolamine [membrane]
   KEGG R02053

30. Acyl-CoA:1-acyl-sn-glycero-3-phosphoethanolamine O-acyltransferase [endoplasmic reticulum membrane] (R1579_c), EC 2.3.1.23, 2.3.1.51
   Acyl-CoA [cytoplasm] + 1-Acyl-sn-glycero-3-phosphoethanolamine [membrane] -> CoA [cytoplasm] + Phosphatidylethanolamine [endoplasmic reticulum membrane]
   KEGG R04480

31. phosphatidyl serine synthase family protein [plasma membrane] (PSSA2)
   L-Serine [cytoplasm] + Phosphatidylethanolamine [cytoplasm] -> Ethanolamine [cytoplasm] + Phosphatidylserine [membrane]
   KEGG R07376

32. Phosphoethanolamine phosphohydrolase [cytosol] (ETHP), EC 3.1.3.75
   H2O + Ethanolamine phosphate C2H7NO4P -> Phosphate + Ethanolamine  (cytoplasm)
   KEGG R06870

33. Phosphatidylethanolamine 2-acylhydrolase [extracellular] (PLIPA2Ee), EC 3.1.1.4
   H2O [extracellular space] + Phosphatidylethanolamine [extracellular space] -> 1-Acyl-sn-glycero-3-phosphoethanolamine [membrane] + R total [extracellular space]
   KEGG R02053

34. Phosphatidyl-L-serine carboxy-lyase [mitochondrial inner membrane] (PSD120mim), EC 4.1.1.65
   Phosphatidylserine [mitochondrial inner membrane] -> CO2 [mitochondrial matrix] + Phosphatidylethanolamine [mitochondrial matrix]
   KEGG R02055

35. S-Adenosyl-L-methionine:phosphatidylethanolamine N-methyltransferase [mitochondrial inner membrane] (PETOHMm), EC 2.1.1.17
   S-Adenosyl-L-methionine + Phosphatidylethanolamine <-> S-Adenosyl-L-homocysteine + Phosphatidylcholine  (mitochondrial matrix)
   KEGG R02056

36. Phosphatidylcholine phosphatidohydrolase [plasma membrane] (PCHOLPm), EC 3.1.4.4
   H2O + Phosphatidylcholine -> Choline + Phosphatidate  (mitochondrial matrix)
   KEGG R01310

37. CTP:phosphatidate cytidyltransferase [mitochondrial inner membrane] (CDSm), EC 2.7.7.41
   CTP [mitochondrial matrix] + Phosphatidate [mitochondrial matrix] -> Diphosphate [mitochondrial matrix] + CDP-1,2-diacylglycerol [membrane]
   KEGG R01799

38. 2-Acyl-sn-glycero-3-phosphocholine acylhydrolase [endoplasmic reticulum membrane] (R1217_c), EC 3.1.1.5
   H2O [cytoplasm] + 1-Lysophosphatidylcholine [membrane] -> Fatty acid [cytoplasm] + Sn-Glycero-3-phosphocholine [cytoplasm]
   KEGG R02747

39. 2-Acyl-sn-glycero-3-phosphocholine acylhydrolase [plasma membrane] (R1218_c), EC 3.1.1.5
   H2O [cytoplasm] + 1-Lysophosphatidylcholine [membrane] -> Fatty acid [cytoplasm] + Sn-Glycero-3-phosphocholine [cytoplasm]
   KEGG R02747

40. 1-Alkyl-2-acetyl-sn-glycero-3-phosphocholine acetohydrolase [cytosol] (PAFH), EC 3.1.1.47
   H2O [cytoplasm] + 1-alkyl 2-acteylglycerol 3-phosphocholine, Platelet-activating factor [cytoplasm] -> Acetate [cytoplasm] + 1-Alkyl-sn-glycero-3-phosphocholine [membrane]
   KEGG R04452

41. Acetyl-CoA:1-alkyl-sn-glycero-3-phosphocholine 2-O-acetyltransferase [endoplasmic reticulum membrane] (PAFS), EC 2.3.1.23, 2.3.1.67
   Acetyl-CoA [cytoplasm] + 1-Alkyl-sn-glycero-3-phosphocholine [membrane] -> CoA [cytoplasm] + 1-alkyl 2-acteylglycerol 3-phosphocholine, Platelet-activating factor [membrane]
   KEGG R03437